Pathway: Metabolic pathways - Leptospira milleri (part 1 of 3)
KEGG pathway lmil01100
Organism: Leptospira milleri (Prokaryotes > Bacteria > Spirochaetota > Leptospira)
The steps and any description are KEGG's general ones. This genome's genes are matched to them by orthology.
Only part of this genome's gene assignments is listed here.
Class: Pathway map

[Valine/isoleucine biosynthesis, pyruvate => valine / 2-oxobutanoate => isoleucine (module M00019, complete in this genome)]
Step 1: Pyruvate <=> (S)-2-Acetolactate. (S)-2-Acetolactate + CO2 <=> 2 Pyruvate (R00226, EC 2.2.1.6). Catalysed by acetolactate synthase I/III small subunit: ilvN (AB3N58_11000).
Step 2: (S)-2-Acetolactate <=> 3-Hydroxy-3-methyl-2-oxobutanoic acid (R05071, EC 1.1.1.86). Catalysed by ketol-acid reductoisomerase: ilvC (AB3N58_03185).
Step 3: 3-Hydroxy-3-methyl-2-oxobutanoic acid => (R)-2,3-Dihydroxy-3-methylbutanoate. (R)-2,3-Dihydroxy-3-methylbutanoate + NADP+ <=> 3-Hydroxy-3-methyl-2-oxobutanoic acid + NADPH + H+ (R04440, EC 1.1.1.86). Catalysed by ketol-acid reductoisomerase: ilvC.
Alternative to steps 2-3: (S)-2-Acetolactate => (R)-2,3-Dihydroxy-3-methylbutanoate. (R)-2,3-Dihydroxy-3-methylbutanoate + NADP+ <=> (S)-2-Acetolactate + NADPH + H+ (R04439, EC 1.1.1.86). Catalysed by ketol-acid reductoisomerase: ilvC.
Step 4: (R)-2,3-Dihydroxy-3-methylbutanoate <=> 3-Methyl-2-oxobutanoic acid. (R)-2,3-Dihydroxy-3-methylbutanoate <=> 3-Methyl-2-oxobutanoic acid + H2O (R04441, EC 4.2.1.9). Catalysed by dihydroxy-acid dehydratase: ilvD (AB3N58_15530).
Step 5: 3-Methyl-2-oxobutanoic acid <=> L-Valine. Reaction R01214.
Step 6: New starting compound: 2-Oxobutanoate <=> (S)-2-Aceto-2-hydroxybutanoate. Pyruvate + 2-Oxobutanoate <=> (S)-2-Aceto-2-hydroxybutanoate + CO2 (R08648, EC 2.2.1.6). Catalysed by acetolactate synthase I/III small subunit: ilvN.
Step 7: (S)-2-Aceto-2-hydroxybutanoate <=> (R)-3-Hydroxy-3-methyl-2-oxopentanoate (R05069, EC 1.1.1.86). Catalysed by ketol-acid reductoisomerase: ilvC.
Step 8: (R)-3-Hydroxy-3-methyl-2-oxopentanoate => (R)-2,3-Dihydroxy-3-methylpentanoate. (R)-2,3-Dihydroxy-3-methylpentanoate + NADP+ <=> (R)-3-Hydroxy-3-methyl-2-oxopentanoate + NADPH + H+ (R05068, EC 1.1.1.86). Catalysed by ketol-acid reductoisomerase: ilvC.
Step 9: (R)-2,3-Dihydroxy-3-methylpentanoate <=> (S)-3-Methyl-2-oxopentanoic acid. (R)-2,3-Dihydroxy-3-methylpentanoate <=> (S)-3-Methyl-2-oxopentanoic acid + H2O (R05070, EC 4.2.1.9). Catalysed by dihydroxy-acid dehydratase: ilvD.
Step 10: (S)-3-Methyl-2-oxopentanoic acid <=> L-Isoleucine. Reaction R02199.

[De novo purine biosynthesis, PRPP + glutamine => IMP (module M00048, complete in this genome)]
Step 1: 5-Phospho-alpha-D-ribose 1-diphosphate + L-Glutamine <=> 5-Phosphoribosylamine. 5-Phosphoribosylamine + Diphosphate + L-Glutamate <=> L-Glutamine + 5-Phospho-alpha-D-ribose 1-diphosphate + H2O (R01072, EC 2.4.2.14). Catalysed by amidophosphoribosyltransferase: purF (AB3N58_00775).
Step 2: 5-Phosphoribosylamine <=> 5'-Phosphoribosylglycinamide. ATP + 5-Phosphoribosylamine + Glycine <=> ADP + Orthophosphate + 5'-Phosphoribosylglycinamide (R04144, EC 6.3.4.13). Catalysed by phosphoribosylamine---glycine ligase: purD (AB3N58_01140).
Step 3: 5'-Phosphoribosylglycinamide <=> 5'-Phosphoribosyl-N-formylglycinamide. 10-Formyltetrahydrofolate + 5'-Phosphoribosylglycinamide <=> Tetrahydrofolate + 5'-Phosphoribosyl-N-formylglycinamide (R04325, EC 2.1.2.2). Catalysed by phosphoribosylglycinamide formyltransferase 1: purN (AB3N58_06605).
Step 4: 5'-Phosphoribosyl-N-formylglycinamide <=> 2-(Formamido)-N1-(5'-phosphoribosyl)acetamidine. ATP + 5'-Phosphoribosyl-N-formylglycinamide + L-Glutamine + H2O <=> ADP + Orthophosphate + 2-(Formamido)-N1-(5'-phosphoribosyl)acetamidine + L-Glutamate (R04463, EC 6.3.5.3). Catalysed by phosphoribosylformylglycinamidine synthase subunit PurS: purS (AB3N58_08925); phosphoribosylformylglycinamidine synthase subunit PurQ / glutaminase: purQ (AB3N58_08920); phosphoribosylformylglycinamidine synthase subunit PurL: purL (AB3N58_09970).
Step 5: 2-(Formamido)-N1-(5'-phosphoribosyl)acetamidine <=> Aminoimidazole ribotide. ATP + 2-(Formamido)-N1-(5'-phosphoribosyl)acetamidine <=> ADP + Orthophosphate + Aminoimidazole ribotide (R04208, EC 6.3.3.1). Catalysed by phosphoribosylformylglycinamidine cyclo-ligase: purM (AB3N58_04120).
Step 6: Aminoimidazole ribotide <=> 5-Carboxyamino-1-(5-phospho-D-ribosyl)imidazole. Reaction R07404.
Step 7: 5-Carboxyamino-1-(5-phospho-D-ribosyl)imidazole <=> 1-(5-Phospho-D-ribosyl)-5-amino-4-imidazolecarboxylate (R07405, EC 5.4.99.18). Catalysed by 5-(carboxyamino)imidazole ribonucleotide mutase: purE (AB3N58_08105).
Step 8: 1-(5-Phospho-D-ribosyl)-5-amino-4-imidazolecarboxylate <=> 1-(5'-Phosphoribosyl)-5-amino-4-(N-succinocarboxamide)-imidazole. Reaction R04591.
Step 9: 1-(5'-Phosphoribosyl)-5-amino-4-(N-succinocarboxamide)-imidazole <=> 1-(5'-Phosphoribosyl)-5-amino-4-imidazolecarboxamide. 1-(5'-Phosphoribosyl)-5-amino-4-(N-succinocarboxamide)-imidazole <=> Fumarate + 1-(5'-Phosphoribosyl)-5-amino-4-imidazolecarboxamide (R04559, EC 4.3.2.2). Catalysed by adenylosuccinate lyase: purB (AB3N58_00215).
Step 10: 1-(5'-Phosphoribosyl)-5-amino-4-imidazolecarboxamide <=> 1-(5'-Phosphoribosyl)-5-formamido-4-imidazolecarboxamide. 10-Formyltetrahydrofolate + 1-(5'-Phosphoribosyl)-5-amino-4-imidazolecarboxamide <=> Tetrahydrofolate + 1-(5'-Phosphoribosyl)-5-formamido-4-imidazolecarboxamide (R04560, EC 2.1.2.3). Catalysed by phosphoribosylaminoimidazolecarboxamide formyltransferase / IMP cyclohydrolase: purH (AB3N58_06600).
Step 11: 1-(5'-Phosphoribosyl)-5-formamido-4-imidazolecarboxamide <=> IMP. IMP + H2O <=> 1-(5'-Phosphoribosyl)-5-formamido-4-imidazolecarboxamide (R01127, EC 3.5.4.10). Catalysed by phosphoribosylaminoimidazolecarboxamide formyltransferase / IMP cyclohydrolase: purH.

[Gluconeogenesis, oxaloacetate => fructose-6P (module M00003, complete in this genome)]
Step 1: Oxaloacetate <=> Phosphoenolpyruvate. ATP + Oxaloacetate <=> ADP + Phosphoenolpyruvate + CO2 (R00341, EC 4.1.1.49). Catalysed by phosphoenolpyruvate carboxykinase (ATP): pckA (AB3N58_13780).
Step 2: Phosphoenolpyruvate <=> 2-Phospho-D-glycerate. 2-Phospho-D-glycerate <=> Phosphoenolpyruvate + H2O (R00658, EC 4.2.1.11). Catalysed by enolase 1/2/3: eno (AB3N58_07865).
Step 3: 2-Phospho-D-glycerate <=> 3-Phospho-D-glycerate (R01518, EC 5.4.2.12). Catalysed by 2,3-bisphosphoglycerate-independent phosphoglycerate mutase: gpmI (AB3N58_02185).
Step 4: 3-Phospho-D-glycerate <=> 3-Phospho-D-glyceroyl phosphate. ATP + 3-Phospho-D-glycerate <=> ADP + 3-Phospho-D-glyceroyl phosphate (R01512, EC 2.7.2.3). Catalysed by phosphoglycerate kinase: pgk (AB3N58_09610).
Step 5: 3-Phospho-D-glyceroyl phosphate <=> D-Glyceraldehyde 3-phosphate. D-Glyceraldehyde 3-phosphate + Orthophosphate + NAD+ <=> 3-Phospho-D-glyceroyl phosphate + NADH + H+ (R01061, EC 1.2.1.12). Catalysed by glyceraldehyde 3-phosphate dehydrogenase (phosphorylating): gap (AB3N58_09605).
Step 6: D-Glyceraldehyde 3-phosphate <=> Glycerone phosphate (R01015, EC 5.3.1.1). Catalysed by triosephosphate isomerase (TIM): tpiA (AB3N58_09615).
Step 7: Glycerone phosphate + D-Glyceraldehyde 3-phosphate <=> D-Fructose 1,6-bisphosphate. Reaction R01068.
Step 8: D-Fructose 1,6-bisphosphate <=> D-Fructose 6-phosphate. D-Fructose 1,6-bisphosphate + H2O <=> D-Fructose 6-phosphate + Orthophosphate (R00762, EC 3.1.3.11). Catalysed by fructose-1,6-bisphosphatase I: fbp (AB3N58_07145).

[PreQ1 biosynthesis, GTP => 7-Aminomethyl-7-deazaguanine (module M00988, complete in this genome)]
Step 1: GTP <=> Formamidopyrimidine nucleoside triphosphate. GTP + H2O <=> Formamidopyrimidine nucleoside triphosphate (R00428, EC 3.5.4.16). Catalysed by GTP cyclohydrolase IA: folE (AB3N58_15965).
Step 2: Formamidopyrimidine nucleoside triphosphate <=> 2,5-Diaminopyrimidine nucleoside triphosphate. Formamidopyrimidine nucleoside triphosphate + H2O <=> 2,5-Diaminopyrimidine nucleoside triphosphate + Formate (R05046, EC 3.5.4.16). Catalysed by GTP cyclohydrolase IA: folE.
Step 3: 2,5-Diaminopyrimidine nucleoside triphosphate <=> 2,5-Diamino-6-(5'-triphosphoryl-3',4'-trihydroxy-2'-oxopentyl)-amino-4-oxopyrimidine (R05048, EC 3.5.4.16). Catalysed by GTP cyclohydrolase IA: folE.
Step 4: 2,5-Diamino-6-(5'-triphosphoryl-3',4'-trihydroxy-2'-oxopentyl)-amino-4-oxopyrimidine <=> 7,8-Dihydroneopterin 3'-triphosphate. 7,8-Dihydroneopterin 3'-triphosphate + H2O <=> 2,5-Diamino-6-(5'-triphosphoryl-3',4'-trihydroxy-2'-oxopentyl)-amino-4-oxopyrimidine (R04639, EC 3.5.4.16). Catalysed by GTP cyclohydrolase IA: folE.
Step 5: 7,8-Dihydroneopterin 3'-triphosphate <=> 6-Carboxy-5,6,7,8-tetrahydropterin. 7,8-Dihydroneopterin 3'-triphosphate + H2O <=> 6-Carboxy-5,6,7,8-tetrahydropterin + Acetaldehyde + Triphosphate (R09959, EC 4.1.2.50). Catalysed by 6-pyruvoyltetrahydropterin/6-carboxytetrahydropterin synthase: queD (AB3N58_00780), AB3N58_14330.
Step 6: 6-Carboxy-5,6,7,8-tetrahydropterin <=> 7-Carboxy-7-carbaguanine. Reaction R10002.
Step 7: 7-Carboxy-7-carbaguanine <=> 7-Cyano-7-carbaguanine. 2 ATP + Ammonia + 7-Carboxy-7-carbaguanine <=> 2 AMP + 2 Diphosphate + 7-Cyano-7-carbaguanine (R09978, EC 6.3.4.20). Catalysed by 7-cyano-7-deazaguanine synthase: queC (AB3N58_00785).
Step 8: 7-Cyano-7-carbaguanine <=> 7-Aminomethyl-7-carbaguanine. 7-Aminomethyl-7-carbaguanine + 2 NADP+ <=> 7-Cyano-7-carbaguanine + 2 NADPH + 2 H+ (R07605, EC 1.7.1.13). Catalysed by 7-cyano-7-deazaguanine reductase: queF (AB3N58_07435).

[Lysine biosynthesis, DAP aminotransferase pathway, aspartate => lysine (module M00527, complete in this genome)]
Step 1: L-Aspartate <=> 4-Phospho-L-aspartate. ATP + L-Aspartate <=> ADP + 4-Phospho-L-aspartate (R00480, EC 2.7.2.4). Catalysed by aspartate kinase: AB3N58_00840.
Step 2: 4-Phospho-L-aspartate <=> L-Aspartate 4-semialdehyde. L-Aspartate 4-semialdehyde + Orthophosphate + NADP+ <=> 4-Phospho-L-aspartate + NADPH + H+ (R02291, EC 1.2.1.11). Catalysed by aspartate-semialdehyde dehydrogenase: asd (AB3N58_17385).
Step 3: L-Aspartate 4-semialdehyde <=> (2S,4S)-4-Hydroxy-2,3,4,5-tetrahydrodipicolinate. L-Aspartate 4-semialdehyde + Pyruvate <=> (2S,4S)-4-Hydroxy-2,3,4,5-tetrahydrodipicolinate + H2O (R10147, EC 4.3.3.7). Catalysed by 4-hydroxy-tetrahydrodipicolinate synthase: dapA (AB3N58_03305).
Step 4: (2S,4S)-4-Hydroxy-2,3,4,5-tetrahydrodipicolinate <=> 2,3,4,5-Tetrahydrodipicolinate. 2,3,4,5-Tetrahydrodipicolinate + NAD+ + H2O <=> (2S,4S)-4-Hydroxy-2,3,4,5-tetrahydrodipicolinate + NADH + H+ (R04198, EC 1.17.1.8). Catalysed by 4-hydroxy-tetrahydrodipicolinate reductase: dapB (AB3N58_03310). Alternatively: 2,3,4,5-Tetrahydrodipicolinate + NADP+ + H2O <=> (2S,4S)-4-Hydroxy-2,3,4,5-tetrahydrodipicolinate + NADPH + H+ (R04199, EC 1.17.1.8). Catalysed by 4-hydroxy-tetrahydrodipicolinate reductase: dapB.
Step 5: 2,3,4,5-Tetrahydrodipicolinate <=> LL-2,6-Diaminoheptanedioate. Reaction R07613.
Step 6: LL-2,6-Diaminoheptanedioate <=> meso-2,6-Diaminoheptanedioate (R02735, EC 5.1.1.7). Catalysed by diaminopimelate epimerase: dapF (AB3N58_02625).
Step 7: meso-2,6-Diaminoheptanedioate <=> L-Lysine. Reaction R00451.

[Pentose phosphate pathway, non-oxidative phase, fructose-6P => ribose-5P (module M00007, complete in this genome)]
Step 1: D-Fructose 6-phosphate + D-Glyceraldehyde 3-phosphate <=> D-Erythrose 4-phosphate + D-Xylulose 5-phosphate (R01067, EC 2.2.1.1). Catalysed by transketolase: AB3N58_02875.
Step 2: D-Erythrose 4-phosphate + D-Fructose 6-phosphate <=> Sedoheptulose 7-phosphate + D-Glyceraldehyde 3-phosphate. Sedoheptulose 7-phosphate + D-Glyceraldehyde 3-phosphate <=> D-Erythrose 4-phosphate + D-Fructose 6-phosphate (R08575, EC 2.2.1.2). Catalysed by transaldolase: fsa (AB3N58_06585).
Step 3: Sedoheptulose 7-phosphate + D-Glyceraldehyde 3-phosphate <=> D-Ribose 5-phosphate + D-Xylulose 5-phosphate (R01641, EC 2.2.1.1). Catalysed by transketolase: AB3N58_02875.
Step 4: D-Xylulose 5-phosphate <=> D-Ribulose 5-phosphate. D-Ribulose 5-phosphate <=> D-Xylulose 5-phosphate (R01529, EC 5.1.3.1). Catalysed by ribulose-phosphate 3-epimerase: rpe (AB3N58_07665).
Step 5: D-Ribulose 5-phosphate <=> D-Ribose 5-phosphate. D-Ribose 5-phosphate <=> D-Ribulose 5-phosphate (R01056, EC 5.3.1.6). Catalysed by ribose 5-phosphate isomerase B: rpiB (AB3N58_11040).

[Biotin biosynthesis, pimeloyl-ACP/CoA => biotin (module M00123, complete in this genome)]
Step 1: Pimeloyl-[acyl-carrier protein] <=> 8-Amino-7-oxononanoate. Pimeloyl-[acyl-carrier protein] + L-Alanine <=> 8-Amino-7-oxononanoate + Acyl-carrier protein + CO2 (R10124, EC 2.3.1.47). Catalysed by 8-amino-7-oxononanoate synthase: AB3N58_03255.
Step 2: New starting compound: Pimeloyl-CoA <=> 8-Amino-7-oxononanoate. Pimeloyl-CoA + L-Alanine <=> 8-Amino-7-oxononanoate + CoA + CO2 (R03210, EC 2.3.1.47). Catalysed by 8-amino-7-oxononanoate synthase: AB3N58_03255.
Step 3: 8-Amino-7-oxononanoate <=> 7,8-Diaminononanoate. S-Adenosyl-L-methionine + 8-Amino-7-oxononanoate <=> S-Adenosyl-4-methylthio-2-oxobutanoate + 7,8-Diaminononanoate (R03231, EC 2.6.1.62). Catalysed by adenosylmethionine---8-amino-7-oxononanoate aminotransferase: bioA (AB3N58_03705).
Step 4: 7,8-Diaminononanoate <=> Dethiobiotin. ATP + 7,8-Diaminononanoate + CO2 <=> ADP + Orthophosphate + Dethiobiotin (R03182, EC 6.3.3.3). Catalysed by dethiobiotin synthetase: bioD (AB3N58_03700).
Step 5: Dethiobiotin <=> Biotin. Dethiobiotin + Sulfur donor + 2 S-Adenosyl-L-methionine + 2 e- + 2 H+ <=> Biotin + 2 L-Methionine + 2 5'-Deoxyadenosine (R01078, EC 2.8.1.6). Catalysed by biotin synthase: bioB (AB3N58_03710).

[Glycine cleavage system (module M00621, complete in this genome)]
Step 1: Glycine + Lipoylprotein <=> [Protein]-S8-aminomethyldihydrolipoyllysine + CO2 (R03425, EC 1.4.4.2). Catalysed by glycine cleavage system P protein (glycine dehydrogenase): gcvP (AB3N58_14760).
Step 2: [Protein]-S8-aminomethyldihydrolipoyllysine + Tetrahydrofolate <=> Dihydrolipoylprotein + 5,10-Methylenetetrahydrofolate + Ammonia (R04125, EC 2.1.2.10). Catalysed by glycine cleavage system T protein (aminomethyltransferase): gcvT (AB3N58_14750).
Step 3: Dihydrolipoylprotein <=> Lipoylprotein. Dihydrolipoylprotein + NAD+ <=> Lipoylprotein + NADH + H+ (R03815, EC 1.8.1.4). Catalysed by dihydrolipoyl dehydrogenase: lpdA (AB3N58_04770), lpdA (AB3N58_13465).
Step 4: From the substrate of step 2: Glycine + Tetrahydrofolate <=> Ammonia + 5,10-Methylenetetrahydrofolate. Glycine + Tetrahydrofolate + NAD+ <=> 5,10-Methylenetetrahydrofolate + Ammonia + CO2 + NADH + H+ (R01221, EC 1.4.1.27). Catalysed by glycine cleavage system P protein (glycine dehydrogenase): gcvP; dihydrolipoyl dehydrogenase: lpdA; glycine cleavage system T protein (aminomethyltransferase): gcvT; glycine cleavage system H protein: gcvH (AB3N58_14755).

[Lipoic acid biosynthesis, plants and bacteria, octanoyl-ACP => dihydrolipoyl-E2/H (module M00881, complete in this genome)]
Step 1: Octanoyl-[acp] <=> [Lipoyl-carrier protein E2]-N6-octanoyl-L-lysine. Octanoyl-[acp] + Lipoyl-carrier protein E2 <=> [Lipoyl-carrier protein E2]-N6-octanoyl-L-lysine + Acyl-carrier protein (R12427, EC 2.3.1.181). Catalysed by lipoyl(octanoyl) transferase: lipB (AB3N58_10675).
Step 2: [Lipoyl-carrier protein E2]-N6-octanoyl-L-lysine <=> Enzyme N6-(dihydrolipoyl)lysine. [Lipoyl-carrier protein E2]-N6-octanoyl-L-lysine + [Fe-S] cluster scaffold protein carrying a [4Fe-4S]2+ cluster + 2 S-Adenosyl-L-methionine + 2 Reduced [2Fe-2S] ferredoxin + 8 H+ <=> Enzyme N6-(dihydrolipoyl)lysine + [Fe-S] cluster scaffold protein + 2 Hydrogen sulfide + 4 Fe2+ + 2 L-Methionine + 2 5'-Deoxyadenosine + 2 Oxidized [2Fe-2S] ferredoxin (R12423, EC 2.8.1.8). Catalysed by lipoyl synthase: lipA (AB3N58_06565).
Step 3: From the substrate of step 1: Octanoyl-[acp] <=> [Glycine cleavage system H]-N6-octanoyl-L-lysine. Octanoyl-[acp] + Glycine cleavage system H <=> [Glycine cleavage system H]-N6-octanoyl-L-lysine + Acyl-carrier protein (R12428, EC 2.3.1.181). Catalysed by lipoyl(octanoyl) transferase: lipB.
Step 4: [Glycine cleavage system H]-N6-octanoyl-L-lysine <=> Dihydrolipoylprotein. [Glycine cleavage system H]-N6-octanoyl-L-lysine + [Fe-S] cluster scaffold protein carrying a [4Fe-4S]2+ cluster + 2 S-Adenosyl-L-methionine + 2 Reduced [2Fe-2S] ferredoxin + 8 H+ <=> Dihydrolipoylprotein + [Fe-S] cluster scaffold protein + 2 Hydrogen sulfide + 4 Fe2+ + 2 L-Methionine + 2 5'-Deoxyadenosine + 2 Oxidized [2Fe-2S] ferredoxin (R12424, EC 2.8.1.8). Catalysed by lipoyl synthase: lipA.

[Thiamine salvage pathway, HMP/HET => TMP (module M00899, complete in this genome)]
Step 1: 5-(2-Hydroxyethyl)-4-methylthiazole <=> 4-Methyl-5-(2-phosphooxyethyl)thiazole. ATP + 5-(2-Hydroxyethyl)-4-methylthiazole <=> ADP + 4-Methyl-5-(2-phosphooxyethyl)thiazole (R04448, EC 2.7.1.50). Catalysed by hydroxyethylthiazole kinase: thiM (AB3N58_12685).
Step 2: New starting compound: 4-Amino-5-hydroxymethyl-2-methylpyrimidine <=> 4-Amino-2-methyl-5-(phosphooxymethyl)pyrimidine. ATP + 4-Amino-5-hydroxymethyl-2-methylpyrimidine <=> ADP + 4-Amino-2-methyl-5-(phosphooxymethyl)pyrimidine (R03471, EC 2.7.1.49). Catalysed by hydroxymethylpyrimidine/phosphomethylpyrimidine kinase: thiD (AB3N58_02535).
Step 3: 4-Amino-2-methyl-5-(phosphooxymethyl)pyrimidine <=> 4-Amino-5-hydroxymethyl-2-methylpyrimidine diphosphate. ATP + 4-Amino-2-methyl-5-(phosphooxymethyl)pyrimidine <=> ADP + 4-Amino-5-hydroxymethyl-2-methylpyrimidine diphosphate (R04509, EC 2.7.4.7). Catalysed by hydroxymethylpyrimidine/phosphomethylpyrimidine kinase: thiD.
Step 4: 4-Amino-5-hydroxymethyl-2-methylpyrimidine diphosphate + 4-Methyl-5-(2-phosphooxyethyl)thiazole <=> Thiamin monophosphate. 4-Amino-5-hydroxymethyl-2-methylpyrimidine diphosphate + 4-Methyl-5-(2-phosphooxyethyl)thiazole <=> Diphosphate + Thiamin monophosphate (R03223, EC 2.5.1.3). Catalysed by thiamine-phosphate pyrophosphorylase: thiE (AB3N58_12690).

[Serine biosynthesis, glycerate-3P => serine (module M00020, complete in this genome)]
Step 1: 3-Phospho-D-glycerate <=> 3-Phosphonooxypyruvate. 3-Phospho-D-glycerate + NAD+ <=> 3-Phosphonooxypyruvate + NADH + H+ (R01513, EC 1.1.1.95). Catalysed by D-3-phosphoglycerate dehydrogenase / 2-oxoglutarate reductase: AB3N58_09335.
Step 2: 3-Phosphonooxypyruvate <=> O-Phospho-L-serine. O-Phospho-L-serine + 2-Oxoglutarate <=> 3-Phosphonooxypyruvate + L-Glutamate (R04173, EC 2.6.1.52). Catalysed by phosphoserine aminotransferase: serC (AB3N58_11030).
Step 3: O-Phospho-L-serine <=> L-Serine. O-Phospho-L-serine + H2O <=> L-Serine + Orthophosphate (R00582, EC 3.1.3.3). Catalysed by phosphoserine phosphatase: serB (AB3N58_03730).

[Tryptophan biosynthesis, chorismate => tryptophan (module M00023, complete in this genome)]
Step 1: Chorismate <=> Anthranilate. Chorismate + Ammonia <=> Anthranilate + Pyruvate + H2O (R00985, EC 4.1.3.27). Catalysed by anthranilate synthase component I: AB3N58_00140. Alternatively: Chorismate + L-Glutamine <=> Anthranilate + Pyruvate + L-Glutamate (R00986, EC 4.1.3.27). Catalysed by anthranilate synthase component I: AB3N58_00140.
Step 2: Anthranilate <=> N-(5-Phospho-D-ribosyl)anthranilate. Reaction R01073.
Step 3: N-(5-Phospho-D-ribosyl)anthranilate <=> 1-(2-Carboxyphenylamino)-1-deoxy-D-ribulose 5-phosphate. Reaction R03509.
Step 4: 1-(2-Carboxyphenylamino)-1-deoxy-D-ribulose 5-phosphate <=> Indoleglycerol phosphate. Reaction R03508.
Step 5: Indoleglycerol phosphate <=> L-Tryptophan. L-Serine + Indoleglycerol phosphate <=> L-Tryptophan + D-Glyceraldehyde 3-phosphate + H2O (R02722, EC 4.2.1.20). Catalysed by tryptophan synthase alpha chain: trpA (AB3N58_12165).

[Pantothenate biosynthesis, valine/L-aspartate => pantothenate (module M00119, complete in this genome)]
Step 1: L-Valine <=> 3-Methyl-2-oxobutanoic acid. Reaction R01214.
Step 2: 3-Methyl-2-oxobutanoic acid <=> 2-Dehydropantoate. 5,10-Methylenetetrahydrofolate + 3-Methyl-2-oxobutanoic acid + H2O <=> Tetrahydrofolate + 2-Dehydropantoate (R01226, EC 2.1.2.11). Catalysed by 3-methyl-2-oxobutanoate hydroxymethyltransferase: panB (AB3N58_01230).
Step 3: 2-Dehydropantoate <=> (R)-Pantoate. Reaction R02472.
Step 4: New starting compound: L-Aspartate <=> beta-Alanine. L-Aspartate <=> beta-Alanine + CO2 (R00489, EC 4.1.1.11). Catalysed by aspartate 1-decarboxylase: panD (AB3N58_10685).
Step 5: (R)-Pantoate + beta-Alanine <=> Pantothenate. ATP + (R)-Pantoate + beta-Alanine <=> AMP + Diphosphate + Pantothenate (R02473, EC 6.3.2.1). Catalysed by pantoate--beta-alanine ligase: panC (AB3N58_08450).

[Isoleucine biosynthesis, pyruvate => 2-oxobutanoate (module M00535, complete in this genome)]
Step 1: Pyruvate <=> (R)-2-Methylmalate. Reaction R07399.
Step 2: (R)-2-Methylmalate <=> 2-Methylmaleate. (R)-2-Methylmalate <=> 2-Methylmaleate + H2O (R03896, EC 4.2.1.35). Catalysed by 3-isopropylmalate/(R)-2-methylmalate dehydratase large subunit: leuC (AB3N58_07495); 3-isopropylmalate/(R)-2-methylmalate dehydratase small subunit: leuD (AB3N58_07500).
Step 3: 2-Methylmaleate <=> D-erythro-3-Methylmalate. 2-Methylmaleate + H2O <=> D-erythro-3-Methylmalate (R03898, EC 4.2.1.35). Catalysed by 3-isopropylmalate/(R)-2-methylmalate dehydratase large subunit: leuC; 3-isopropylmalate/(R)-2-methylmalate dehydratase small subunit: leuD.
Step 4: D-erythro-3-Methylmalate <=> 2-Oxobutanoate. 2-Oxobutanoate + CO2 + NADH + H+ <=> D-erythro-3-Methylmalate + NAD+ (R00994, EC 1.1.1.85). Catalysed by 3-isopropylmalate dehydrogenase: leuB (AB3N58_10805).

[Leucine biosynthesis, 2-oxoisovalerate => 2-oxoisocaproate (module M00432, complete in this genome)]
Step 1: 3-Methyl-2-oxobutanoic acid + Acetyl-CoA <=> alpha-Isopropylmalate. Reaction R01213.
Step 2: alpha-Isopropylmalate => (2R,3S)-3-Isopropylmalate. alpha-Isopropylmalate <=> 2-Isopropylmaleate + H2O (R03968, EC 4.2.1.33). Catalysed by 3-isopropylmalate/(R)-2-methylmalate dehydratase large subunit: leuC; 3-isopropylmalate/(R)-2-methylmalate dehydratase small subunit: leuD. Then: (2R,3S)-3-Isopropylmalate <=> 2-Isopropylmaleate + H2O (R04001, EC 4.2.1.33). Catalysed by 3-isopropylmalate/(R)-2-methylmalate dehydratase large subunit: leuC; 3-isopropylmalate/(R)-2-methylmalate dehydratase small subunit: leuD.
Step 3: (2R,3S)-3-Isopropylmalate <=> 4-Methyl-2-oxopentanoate. (2R,3S)-3-Isopropylmalate + NAD+ <=> (2S)-2-Isopropyl-3-oxosuccinate + NADH + H+ (R04426, EC 1.1.1.85). Catalysed by 3-isopropylmalate dehydrogenase: leuB. Then: 4-Methyl-2-oxopentanoate + CO2 <=> (2S)-2-Isopropyl-3-oxosuccinate (R01652). Non-enzymatic.

[Cysteine biosynthesis, serine => cysteine (module M00021, complete in this genome)]
Step 1: L-Serine <=> O-Acetyl-L-serine. L-Serine + Acetyl-CoA <=> O-Acetyl-L-serine + CoA (R00586, EC 2.3.1.30). Catalysed by serine O-acetyltransferase: cysE (AB3N58_00165).
Step 2: O-Acetyl-L-serine + Hydrogen sulfide <=> L-Cysteine. O-Acetyl-L-serine + Hydrogen sulfide <=> L-Cysteine + Acetate (R00897, EC 2.5.1.47). Catalysed by cysteine synthase: AB3N58_07510.

[Proline biosynthesis, glutamate => proline (module M00015, complete in this genome)]
Step 1: L-Glutamate <=> L-Glutamyl 5-phosphate. ATP + L-Glutamate <=> ADP + L-Glutamyl 5-phosphate (R00239, EC 2.7.2.11). Catalysed by glutamate 5-kinase: proB (AB3N58_08220).
Step 2: L-Glutamyl 5-phosphate <=> L-Glutamate 5-semialdehyde. Reaction R03313.
Step 3: L-Glutamate 5-semialdehyde <=> (S)-1-Pyrroline-5-carboxylate. L-Glutamate 5-semialdehyde <=> (S)-1-Pyrroline-5-carboxylate + H2O (R03314). Non-enzymatic.
Step 4: (S)-1-Pyrroline-5-carboxylate <=> L-Proline. L-Proline + NADP+ <=> (S)-1-Pyrroline-5-carboxylate + NADPH + H+ (R01251, EC 1.5.1.2). Catalysed by pyrroline-5-carboxylate reductase: proC (AB3N58_05960).

[GDP-Man biosynthesis, Fru-6P => GDP-Man (module M01000, complete in this genome)]
Step 1: D-Fructose 6-phosphate <=> D-Mannose 6-phosphate. D-Mannose 6-phosphate <=> D-Fructose 6-phosphate (R00772, EC 5.3.1.8). Catalysed by mannose-6-phosphate isomerase: manA (AB3N58_14205).
Step 2: D-Mannose 6-phosphate <=> D-Mannose 1-phosphate (R01818, EC 5.4.2.8). Catalysed by phosphomannomutase: glmM (AB3N58_02280).
Step 3: D-Mannose 1-phosphate <=> GDP-mannose. Reaction R00885.

[Histidine biosynthesis, PRPP => histidine (module M00026, partly present)]
Step 1: 5-Phospho-alpha-D-ribose 1-diphosphate <=> 1-(5-Phospho-D-ribosyl)-ATP. 1-(5-Phospho-D-ribosyl)-ATP + Diphosphate <=> ATP + 5-Phospho-alpha-D-ribose 1-diphosphate (R01071, EC 2.4.2.17). Catalysed by ATP phosphoribosyltransferase: hisG (AB3N58_12100).
Step 2: 1-(5-Phospho-D-ribosyl)-ATP <=> Phosphoribosyl-AMP. 1-(5-Phospho-D-ribosyl)-ATP + H2O <=> Phosphoribosyl-AMP + Diphosphate (R04035, EC 3.6.1.31). Catalysed by phosphoribosyl-ATP pyrophosphohydrolase: hisE (AB3N58_04205).
Step 3: Phosphoribosyl-AMP <=> 5-(5-Phospho-D-ribosylaminoformimino)-1-(5-phosphoribosyl)-imidazole-4-carboxamide. Reaction R04037.
Step 4: 5-(5-Phospho-D-ribosylaminoformimino)-1-(5-phosphoribosyl)-imidazole-4-carboxamide <=> N-(5'-Phospho-D-1'-ribulosylformimino)-5-amino-1-(5''-phospho-D-ribosyl)-4-imidazolecarboxamide (R04640, EC 5.3.1.16). Catalysed by phosphoribosylformimino-5-aminoimidazole carboxamide ribotide isomerase: hisA (AB3N58_03940).
Step 5: N-(5'-Phospho-D-1'-ribulosylformimino)-5-amino-1-(5''-phospho-D-ribosyl)-4-imidazolecarboxamide <=> D-erythro-1-(Imidazol-4-yl)glycerol 3-phosphate. N-(5'-Phospho-D-1'-ribulosylformimino)-5-amino-1-(5''-phospho-D-ribosyl)-4-imidazolecarboxamide + L-Glutamine <=> D-erythro-1-(Imidazol-4-yl)glycerol 3-phosphate + 1-(5'-Phosphoribosyl)-5-amino-4-imidazolecarboxamide + L-Glutamate (R04558, EC 4.3.2.10). Catalysed by imidazole glycerol-phosphate synthase subunit HisF: hisF (AB3N58_07980); imidazole glycerol-phosphate synthase subunit HisH: hisH (AB3N58_03935).
Step 6: D-erythro-1-(Imidazol-4-yl)glycerol 3-phosphate <=> 3-(Imidazol-4-yl)-2-oxopropyl phosphate. D-erythro-1-(Imidazol-4-yl)glycerol 3-phosphate <=> 3-(Imidazol-4-yl)-2-oxopropyl phosphate + H2O (R03457, EC 4.2.1.19). Catalysed by imidazoleglycerol-phosphate dehydratase: hisB (AB3N58_03930).
Step 7: 3-(Imidazol-4-yl)-2-oxopropyl phosphate <=> L-Histidinol phosphate. L-Histidinol phosphate + 2-Oxoglutarate <=> 3-(Imidazol-4-yl)-2-oxopropyl phosphate + L-Glutamate (R03243, EC 2.6.1.9). Catalysed by histidinol-phosphate aminotransferase: hisC (AB3N58_08560).
Step 8: L-Histidinol phosphate <=> L-Histidinol. Reaction R03013.
Step 9: L-Histidinol <=> L-Histidinal. L-Histidinol + NAD+ <=> L-Histidinal + NADH + H+ (R03012, EC 1.1.1.23). Catalysed by histidinol dehydrogenase: hisD (AB3N58_08455).
Step 10: L-Histidinal <=> L-Histidine. L-Histidinal + H2O + NAD+ <=> L-Histidine + NADH + H+ (R01163, EC 1.1.1.23). Catalysed by histidinol dehydrogenase: hisD.

[Methionine salvage pathway (module M00034, partly present)]
Step 1: L-Methionine <=> S-Adenosyl-L-methionine. Orthophosphate + Diphosphate + S-Adenosyl-L-methionine <=> ATP + L-Methionine + H2O (R00177, EC 2.5.1.6). Catalysed by S-adenosylmethionine synthetase: metK (AB3N58_13690).
Step 2: S-Adenosyl-L-methionine <=> S-Adenosylmethioninamine. S-Adenosyl-L-methionine + H+ <=> S-Adenosylmethioninamine + CO2 (R00178, EC 4.1.1.50). Catalysed by S-adenosylmethionine decarboxylase: speD (AB3N58_10630).
Step 3: S-Adenosylmethioninamine <=> 5'-Methylthioadenosine. S-Adenosylmethioninamine + Putrescine <=> 5'-Methylthioadenosine + Spermidine (R01920, EC 2.5.1.16). Catalysed by spermidine synthase: speE (AB3N58_16630).
Step 4: 5'-Methylthioadenosine <=> 5-Methylthio-D-ribose. Reaction R01401.
Step 5: 5-Methylthio-D-ribose <=> S-Methyl-5-thio-D-ribose 1-phosphate. Reaction R04143.
Alternative to steps 4-5: 5'-Methylthioadenosine <=> S-Methyl-5-thio-D-ribose 1-phosphate. 5'-Methylthioadenosine + Orthophosphate <=> Adenine + S-Methyl-5-thio-D-ribose 1-phosphate (R01402, EC 2.4.2.28). Catalysed by 5'-methylthioadenosine phosphorylase: mtnP (AB3N58_00325).
Step 6: S-Methyl-5-thio-D-ribose 1-phosphate <=> S-Methyl-5-thio-D-ribulose 1-phosphate (R04420, EC 5.3.1.23). Catalysed by methylthioribose-1-phosphate isomerase: mtnA (AB3N58_13500).
Step 7: S-Methyl-5-thio-D-ribulose 1-phosphate <=> 2,3-Diketo-5-methylthiopentyl-1-phosphate. S-Methyl-5-thio-D-ribulose 1-phosphate <=> 2,3-Diketo-5-methylthiopentyl-1-phosphate + H2O (R07392, EC 4.2.1.109). Catalysed by methylthioribulose-1-phosphate dehydratase: mtnB (AB3N58_17085).
Step 8: 2,3-Diketo-5-methylthiopentyl-1-phosphate <=> 2-Hydroxy-3-keto-5-methylthiopentenyl-1-phosphate. Reaction R07393.
Step 9: 2-Hydroxy-3-keto-5-methylthiopentenyl-1-phosphate <=> 1,2-Dihydroxy-5-(methylthio)pent-1-en-3-one. Reaction R07394.
Alternative to steps 8-9: 2,3-Diketo-5-methylthiopentyl-1-phosphate <=> 1,2-Dihydroxy-5-(methylthio)pent-1-en-3-one. 2,3-Diketo-5-methylthiopentyl-1-phosphate + H2O <=> 1,2-Dihydroxy-5-(methylthio)pent-1-en-3-one + Orthophosphate (R07395, EC 3.1.3.77). Catalysed by enolase-phosphatase E1: mtnC (AB3N58_13650).
Step 10: 1,2-Dihydroxy-5-(methylthio)pent-1-en-3-one <=> 4-Methylthio-2-oxobutanoic acid. Reaction R07364.
Step 11: 4-Methylthio-2-oxobutanoic acid => L-Methionine. Reaction R07396 or R12507.

[C5 isoprenoid biosynthesis, non-mevalonate pathway (module M00096, partly present)]
Step 1: D-Glyceraldehyde 3-phosphate + Pyruvate <=> 1-Deoxy-D-xylulose 5-phosphate. Pyruvate + D-Glyceraldehyde 3-phosphate <=> 1-Deoxy-D-xylulose 5-phosphate + CO2 (R05636, EC 2.2.1.7). Catalysed by 1-deoxy-D-xylulose-5-phosphate synthase: dxs (AB3N58_12155).
Step 2: 1-Deoxy-D-xylulose 5-phosphate <=> 2-C-Methyl-D-erythritol 4-phosphate. 2-C-Methyl-D-erythritol 4-phosphate + NADP+ <=> 1-Deoxy-D-xylulose 5-phosphate + NADPH + H+ (R05688, EC 1.1.1.267). Catalysed by 1-deoxy-D-xylulose-5-phosphate reductoisomerase: dxr (AB3N58_12185).
Step 3: 2-C-Methyl-D-erythritol 4-phosphate <=> 4-(Cytidine 5'-diphospho)-2-C-methyl-D-erythritol. 2-C-Methyl-D-erythritol 4-phosphate + CTP <=> 4-(Cytidine 5'-diphospho)-2-C-methyl-D-erythritol + Diphosphate (R05633, EC 2.7.7.60). Catalysed by 2-C-methyl-D-erythritol 4-phosphate cytidylyltransferase: AB3N58_06455.
Step 4: 4-(Cytidine 5'-diphospho)-2-C-methyl-D-erythritol <=> 2-Phospho-4-(cytidine 5'-diphospho)-2-C-methyl-D-erythritol. Reaction R05634.
Step 5: 2-Phospho-4-(cytidine 5'-diphospho)-2-C-methyl-D-erythritol <=> 2-C-Methyl-D-erythritol 2,4-cyclodiphosphate. 2-Phospho-4-(cytidine 5'-diphospho)-2-C-methyl-D-erythritol <=> 2-C-Methyl-D-erythritol 2,4-cyclodiphosphate + CMP (R05637, EC 4.6.1.12). Catalysed by 2-C-methyl-D-erythritol 2,4-cyclodiphosphate synthase: ispF (AB3N58_01500).
Step 6: 2-C-Methyl-D-erythritol 2,4-cyclodiphosphate <=> 1-Hydroxy-2-methyl-2-butenyl 4-diphosphate. 2-C-Methyl-D-erythritol 2,4-cyclodiphosphate + 2 Reduced ferredoxin <=> 1-Hydroxy-2-methyl-2-butenyl 4-diphosphate + H2O + 2 Oxidized ferredoxin (R08689, EC 1.17.7.1). Catalysed by (E)-4-hydroxy-3-methylbut-2-enyl-diphosphate synthase: ispG (AB3N58_05710). Alternatively: 1-Hydroxy-2-methyl-2-butenyl 4-diphosphate + H2O + Oxidized flavodoxin <=> 2-C-Methyl-D-erythritol 2,4-cyclodiphosphate + Reduced flavodoxin (R10859, EC 1.17.7.3). Catalysed by (E)-4-hydroxy-3-methylbut-2-enyl-diphosphate synthase: ispG.
Step 7: 1-Hydroxy-2-methyl-2-butenyl 4-diphosphate <=> Isopentenyl diphosphate. 1-Hydroxy-2-methyl-2-butenyl 4-diphosphate + 2 Reduced ferredoxin + 2 H+ <=> Isopentenyl diphosphate + 2 Oxidized ferredoxin + H2O (R05884, EC 1.17.7.4). Catalysed by 4-hydroxy-3-methylbut-2-en-1-yl diphosphate reductase: ispH (AB3N58_07285).
